One subsystem of Path2Models BMID000000141117, a genome-scale metabolic model of Xanthomonas campestris pv. campestris (strain B100): 13 reactions and 24 genes.
The model assigns no subsystems; reactions are grouped by the KEGG pathway of their KEGG reaction, so a group may be only a fragment of its pathway. Arrows are two-way because the pipeline did not curate directions.

1. R05146, EC 2.3.1.-
   (KDO)2-(lauroyl)-lipid IVA + holo-[acyl-carrier protein] ⇌ a dodecanoyl-[acp] + (KDO)2-lipid IVA  (intracellular)
   Genes: xccb100_0858 or xccb100_3919 or MetaCyc_GHW4_876_MONOMER or MetaCyc_GHW4_4007_MONOMER
   KEGG R05146

2. CMP-3-deoxy-D-manno-oct-2-ulosonate:(KDO)-lipid IVA 3-deoxy-D-manno-oct-2-ulosonate transferase, EC 2.4.99.13
   H(+) + CMP + (KDO)2-lipid IVA ⇌ (KDO)-lipid IVA + CMP-3-deoxy-D-manno-octulosonate  (intracellular)
   Genes: xccb100_0859 or MetaCyc_GHW4_877_MONOMER
   KEGG R05074, R06285

3. CTP:3-deoxy-D-manno-octulosonate cytidylyltransferase, EC 2.7.7.38
   H(+) + diphosphate(3-) + CMP-3-deoxy-D-manno-octulosonate ⇌ CTP(3-) + 3-deoxy-D-manno-octulosonate  (intracellular)
   Genes: xccb100_2062 or MetaCyc_GHW4_2104_MONOMER
   KEGG R03351

4. 3-Deoxy-D-manno-octulosonate-8-phosphate 8-phosphohydrolase, EC 3.1.3.45
   phosphate + 3-deoxy-D-manno-octulosonate ⇌ 8-phosphonato-3-deoxy-D-manno-oct-2-ulosonate(3-) + H2O  (intracellular)
   Genes: xccb100_1362 or MetaCyc_GHW4_1388_MONOMER
   KEGG R03350

5. phosphoenolpyruvate:D-arabinose-5-phosphate C-(1-carboxyvinyl)transferase (phosphate-hydrolysing, 2-carboxy-2-oxoethyl-forming), EC 2.5.1.55, 4.1.2.16
   D-arabinose 5-phosphate + H2O + phosphoenolpyruvate ⇌ 8-phosphonato-3-deoxy-D-manno-oct-2-ulosonate(3-) + phosphate  (intracellular)
   Genes: xccb100_2561 or MetaCyc_GHW4_2619_MONOMER
   KEGG R03254

6. CMP-3-deoxy-D-manno-oct-2-ulosonate:lipid IVA 3-deoxy-D-manno-oct-2-ulosonate transferase, EC 2.4.99.12
   H(+) + (KDO)-lipid IVA + CMP ⇌ lipid IVA(4-) + CMP-3-deoxy-D-manno-octulosonate  (intracellular)
   Genes: xccb100_0859 or MetaCyc_GHW4_877_MONOMER
   KEGG R04658

7. ATP:2,3,2',3'-tetrakis(3-hydroxytetradecanoyl)-D-glucosaminyl-beta-D-1,6-glucosaminyl-alpha-phosphate 4-O'-phosphotransferase, EC 2.7.1.130
   H(+) + lipid IVA(4-) + ADP ⇌ lipid A disaccharide + ATP  (intracellular)
   Genes: xccb100_2061 or MetaCyc_GHW4_2103_MONOMER
   KEGG R04657

8. UDP-2,3-bis(3-hydroxytetradecanoyl)glucosamine:2,3-bis-(3-hydroxytetradecanoyl)-alpha-D-glucosaminyl-1-phosphate 2,3-bis(3-hydroxytetradecanoyl)-glucosaminyltransferase, EC 2.4.1.182
   H(+) + lipid A disaccharide + UDP ⇌ UDP-2,3-bis(3-hydroxytetradecanoyl)-D-glucosamine(2-) + lipid X(2-)  (intracellular)
   Genes: xccb100_2936 or MetaCyc_GHW4_2998_MONOMER
   KEGG R04606

9. UDP-2,3-bis[(3R)-3-hydroxymyristoyl]-alpha-D-glucosamine 2,3-bis[(3R)-3-hydroxymyristoyl]-beta-D-glucosaminyl 1-phosphate phosphohydrolase, EC 3.6.1.54
   2 H(+) + lipid X(2-) + UMP(2-) ⇌ UDP-2,3-bis(3-hydroxytetradecanoyl)-D-glucosamine(2-) + H2O  (intracellular)
   Genes: xccb100_3394 or MetaCyc_GHW4_3472_MONOMER
   KEGG R04549

10. (3R)-3-hydroxymyristoyl-[acyl-carrier protein]:UDP-3-O-[(3R)-3-hydroxymyristoyl]-alpha-D-glucosamine N-acetyltransferase, EC 2.3.1.191
   UDP-2,3-bis(3-hydroxytetradecanoyl)-D-glucosamine(2-) + holo-[acyl-carrier protein] ⇌ (3R)-3-Hydroxytetradecanoyl-[acyl-carrier protein] + UDP-3-O-[(3R)-3-hydroxytetradecanoyl]-D-glucosamine(1-)  (intracellular)
   Genes: xccb100_2933
   KEGG R04550

11. (R)-3-Hydroxytetradecanoly-[acyl-carrier-protein]:UDP-N-acetyl-glucosamine 3-O-(3-hydroxytetradecanoyl)transferase, EC 2.3.1.129
   UDP-3-O-[(3R)-3-hydroxytetradecanoyl]-N-acetyl-alpha-D-glucosamine + holo-[acyl-carrier protein] ⇌ (3R)-3-Hydroxytetradecanoyl-[acyl-carrier protein] + UDP-N-acetyl-alpha-D-glucosamine(2-)  (intracellular)
   Genes: xccb100_2935
   KEGG R04567

12. UDP-3-O-[(3R)-3-hydroxymyristoyl]-N-acetylglucosamine amidohydrolase, EC 3.5.1.108
   H2O + UDP-3-O-[(3R)-3-hydroxytetradecanoyl]-N-acetyl-alpha-D-glucosamine ⇌ UDP-3-O-[(3R)-3-hydroxytetradecanoyl]-D-glucosamine(1-) + acetate  (intracellular)
   Genes: xccb100_3625 or MetaCyc_GHW4_3708_MONOMER
   KEGG R04587

13. ATP:(KDO)-lipid IVA 3-deoxy-alpha-D-manno-oct-2-ulopyranose 4-phosphotransferase, EC 2.7.1.166
   H(+) + 4-phospho-(KDO)-lipid IVA + ADP ⇌ (KDO)-lipid IVA + ATP  (intracellular)
   Genes: xccb100_3366 or MetaCyc_GHW4_3435_MONOMER
   KEGG R09767

Subsystem: Lipopolysaccharide biosynthesis